NAD Biosynthesis (SMP0406130)

Organism: Fusobacterium russii ATCC 25533
Category: Metabolite Pathway / Metabolic
Propagated by homology from SMP0000849

Summary:
Nicotinamide adenine dinucleotide (NAD) can be biosynthesized from L-aspartic acid. This amino acid reacts with oxygen through an L-aspartate oxidase resulting in a hydrogen ion, hydrogen peroxide and an iminoaspartic acid. The latter compound interacts with dihydroxyacetone phosphate through a quinolinate synthase A, resulting in a phosphate, water, and a quinolic acid. Quinolic acid interacts with phosphoribosyl pyrophosphate and hydrogen ion through a quinolinate phosphoribosyltransferase resulting in pyrophosphate, carbon dioxide and nicotinate beta-D-ribonucleotide. The latter is adenylated through an ATP driven nicotinate-mononucleotide adenylyltransferase releasing a pyrophosphate and resulting in a nicotinic acid adenine dinucleotide. Nicotinic acid adenine dinucleotide is processed through an NAD synthetase, NH3-dependent in two different manners. In the first case, Nicotinic acid adenine dinucleotide interacts with ATP, L-glutamine and water through the enzyme and results in hydrogen ion, AMP, pyrophosphate, L-glutamic acid and NAD. In the second case, Nicotinic acid adenine dinucleotide interacts with ATP and ammonium through the enzyme resulting in a pyrophosphate, AMP, hydrogen ion and NAD. NAD then proceeds to regulate its own pathway by repressing L-aspartate oxidase. As a general rule, most prokaryotes utilize the aspartate de novo pathway, in which the nicotinate moiety of NAD is synthesized from aspartate , while in eukaryotes, the de novo pathway starts with tryptophan.